# Cardiolipin Biosynthesis CL(i-14:0/16:0/21:0/23:0) (SMP0687311)

Organism: Rattus norvegicus
Category: Metabolite Pathway / Metabolic
Propagated by homology from SMP0235739

## Summary
Cardiolipin (CL) is an important component of the inner mitochondrial membrane where it constitutes about 20% of the total lipid composition. It is essential for the optimal function of numerous enzymes that are involved in mitochondrial energy metabolism (Wikipedia). Cardiolipin biosynthesis occurs mainly in the mitochondria, but there also exists an alternative synthesis route for CDP-diacylglycerol that takes place in the endoplasmic reticulum. This second route may supplement this pathway. All membrane-localized enzymes are coloured dark green in the image. First, dihydroxyacetone phosphate (or glycerone phosphate) from glycolysis is used by the cytosolic enzyme glycerol-3-phosphate dehydrogenase [NAD(+)] to synthesize sn-glycerol 3-phosphate. Second, the mitochondrial outer membrane enzyme glycerol-3-phosphate acyltransferase esterifies an acyl-group to the sn-1 position of sn-glycerol 3-phosphate to form 1-acyl-sn-glycerol 3-phosphate (lysophosphatidic acid or LPA). Third, the enzyme 1-acyl-sn-glycerol-3-phosphate acyltransferase converts LPA into phosphatidic acid (PA or 1,2-diacyl-sn-glycerol 3-phosphate) by esterifying an acyl-group to the sn-2 position of the glycerol backbone. PA is then transferred to the inner mitochondrial membrane to continue cardiolipin synthesis. Fourth, magnesium-dependent phosphatidate cytidylyltransferase catalyzes the conversion of PA into CDP-diacylglycerol. Fifth, CDP-diacylglycerol--glycerol-3-phosphate 3-phosphatidyltransferase synthesizes phosphatidylglycerophosphate (PGP). Sixth, phosphatidylglycerophosphatase and protein-tyrosine phosphatase dephosphorylates PGP to form phosphatidylglycerol (PG). Last, cardiolipin synthase catalyzes the synthesis of cardiolipin by transferring a phosphatidyl group from a second CDP-diacylglycerol to PG. It requires a divalent metal cation cofactor.

## References
PMID 15057822, PMID 22673903, PMID 15489334, PMID 15632090